One subsystem of AGORA2 Escherichia coli DEC5A, a genome-scale metabolic model of Escherichia coli DEC5A, version 2.01: 23 reactions and 22 genes.

reaction | equation | compartment | EC | gene rule | PMID
Carbamoyl-Phosphate Synthase (Glutamine-Hydrolysing) | 2 ATP + L-glutamine + H2O + Bicarbonate → 2 ADP + Carbamoyl phosphate + L-glutamate + 2 H+ + phosphate | cytosol | 6.3.5.5 | 868155.3.1_1.peg or 868155.3.5170_4.peg | -
aspartate carbamoyltransferase | L-aspartate + Carbamoyl phosphate → N-Carbamoyl-L-aspartate + H+ + phosphate | cytosol | 2.1.3.2 | 868155.3.4953_5.peg | -
Dihydroorotase | (S)-dihydroorotate + H2O ⇌ N-Carbamoyl-L-aspartate + H+ | cytosol | 3.5.2.3 | 868155.3.1170_6.peg | -
CTP Synthase (Glutamine) | ATP + L-glutamine + H2O + UTP → ADP + CTP + L-glutamate + 2 H+ + phosphate | cytosol | 6.3.4.2 | 868155.3.3281_19.peg | -
dihydoorotic acid dehydrogenase (quinone8) | (S)-dihydroorotate + Ubiquinone-8 → Orotate + Ubiquinol-8 | cytosol | 1.3.5.2 | 868155.3.1021_12.peg | -
Orotidine-5-phosphate pyrophosphate phosphoribosyltransferase | Orotate + 5-Phospho-alpha-D-ribose 1-diphosphate → Orotidine 5-phosphate + Diphosphate | cytosol | 2.4.2.10 | 868155.3.807_13.peg | -
Orotidine-5-Phosphate Decarboxylase | H+ + Orotidine 5-phosphate → CO2 + UMP | cytosol | 4.1.1.23 | 868155.3.1466_14.peg | -
dihydroorotic acid (menaquinone-8) | (S)-dihydroorotate + Menaquinone 8 → Menaquinol 8 + Orotate | cytosol | 1.3.5.2 | 868155.3.1021_12.peg | -
Uridine Kinase (ATP:Uridine) | ATP + Uridine → ADP + H+ + UMP | cytosol | 2.7.1.213, 2.7.1.48 | ECDEC5A_RS12695 or WP_001295424.1 or (ECDEC5A_RS09075 or WP_000808390.1) | -
cytidine kinase (dCTP:Cytidine) | Cytidine + dCTP → CMP + dCDP + H+ | cytosol | 2.7.1.48 | ECDEC5A_RS12695 or (ECDEC5A_RS09075 or WP_000808390.1) | -
cytidine kinase (dUTP:Cytidine) | Cytidine + dUTP → CMP + dUDP + H+ | cytosol | 2.7.1.48 | ECDEC5A_RS12695 or (WP_000808390.1 or ECDEC5A_RS09075) | -
cytidine kinase (dATP:Cytidine) | Cytidine + dATP → CMP + dADP + H+ | cytosol | 2.7.1.48 | ECDEC5A_RS12695 or (WP_000808390.1 or ECDEC5A_RS09075) | -
cytidine kinase (dGTP:Cytidine) | Cytidine + dGTP → CMP + dGDP + H+ | cytosol | 2.7.1.48 | ECDEC5A_RS12695 or (ECDEC5A_RS09075 or WP_000808390.1) | -
cytidine kinase (dTTP:Cytidine) | Cytidine + dTTP → CMP + dTDP + H+ | cytosol | 2.7.1.48 | ECDEC5A_RS12695 or (WP_000808390.1 or ECDEC5A_RS09075) | -
uridine kinase (GTP:Uridine) | GTP + Uridine → GDP + H+ + UMP | cytosol | 2.7.1.48 | ECDEC5A_RS12695 or WP_001295424.1 or (WP_000808390.1 or ECDEC5A_RS09075) | -
uridine kinase (ITP:Uridine) | ITP(3-) + Uridine → H+ + IDP(3-) + UMP | cytosol | 2.7.1.48 | ECDEC5A_RS12695 or WP_001295424.1 or (ECDEC5A_RS09075 or WP_000808390.1) | -
uridine kinase (UTP:Uridine) | Uridine + UTP → H+ + UDP + UMP | cytosol | 2.7.1.48 | ECDEC5A_RS12695 or (WP_000808390.1 or ECDEC5A_RS09075) | -
uridine kinase (dCTP:Uridine) | dCTP + Uridine → dCDP + H+ + UMP | cytosol | 2.7.1.48 | ECDEC5A_RS12695 or (ECDEC5A_RS09075 or WP_000808390.1) | -
uridine kinase (dUTP:Uridine) | dUTP + Uridine → dUDP + H+ + UMP | cytosol | 2.7.1.48 | ECDEC5A_RS12695 or (ECDEC5A_RS09075 or WP_000808390.1) | -
uridine kinase (dATP:Uridine) | dATP + Uridine → dADP + H+ + UMP | cytosol | 2.7.1.48 | ECDEC5A_RS12695 or (WP_000808390.1 or ECDEC5A_RS09075) | -
uridine kinase (dGTP:Uridine) | dGTP + Uridine → dGDP + H+ + UMP | cytosol | 2.7.1.48 | ECDEC5A_RS12695 or (ECDEC5A_RS09075 or WP_000808390.1) | -
uridine kinase (dTTP:Uridine) | dTTP + Uridine → dTDP + H+ + UMP | cytosol | 2.7.1.48 | ECDEC5A_RS12695 or (ECDEC5A_RS09075 or WP_000808390.1) | -
yUMP synthetase | alpha-D-Ribose 5-phosphate + uracil ⇌ H2O + Pseudouridine 5-phosphate | cytosol | 4.2.1.70 | (ECDEC5A_RS06785 and ECDEC5A_RS11400) or (ECDEC5A_RS12075 and ECDEC5A_RS23620 and (ECDEC5A_RS18355 or WP_000846342.1) and (ECDEC5A_RS09935 or WP_000079092.1) and ECDEC5A_RS18045 and ECDEC5A_RS17255) | -

Subsystem: Pyrimidine synthesis